De Novo Triacylglycerol Biosynthesis TG(20:1(11Z)/22:6(4Z,7Z,10Z,13Z,16Z,19Z)/18:3(6Z,9Z,12Z)) (SMP0155589, PW157258)

Organism: Bos taurus
Category: Metabolite Pathway / Metabolic
Propagated by homology from SMP0022983

Reactions among these elements
1. Dihydroxyacetone phosphate + NADH => Glycerol 3-phosphate + NAD; catalysed by Glycerol-3-phosphate dehydrogenase [NAD(+)], cytoplasmic (GPD1)
2. Gondoyl-CoA + Glycerol 3-phosphate => Coenzyme A + LysoPA(20:1(11Z)/0:0); catalysed by Glycerol-3-phosphate acyltransferase (GNPAT)
3. LysoPA(20:1(11Z)/0:0) + Docosahexaenoyl-CoA => Coenzyme A + PA(20:1(11Z)/22:6(4Z,7Z,10Z,13Z,16Z,19Z)); catalysed by 1-Acyl-sn-glycerol-3-phosphate acyltransferase (AGPAT1)
4. PA(20:1(11Z)/22:6(4Z,7Z,10Z,13Z,16Z,19Z)) + Water => DG(20:1(11Z)/22:6(4Z,7Z,10Z,13Z,16Z,19Z)/0:0) + Phosphate; catalysed by Phosphatidate phosphatase
5. DG(20:1(11Z)/22:6(4Z,7Z,10Z,13Z,16Z,19Z)/0:0) + γ-Linolenoyl-CoA => TG(20:1(11Z)/22:6(4Z,7Z,10Z,13Z,16Z,19Z)/18:3(6Z,9Z,12Z)) + Coenzyme A; catalysed by Diacylglycerol O-acyltransferase

Proteins
Glycerol-3-phosphate dehydrogenase [NAD(+)], cytoplasmic (GPD1, Q5EA88)

Metabolites
Coenzyme A; DG(20:1(11Z)/22:6(4Z,7Z,10Z,13Z,16Z,19Z)/0:0); Dihydroxyacetone phosphate; Docosahexaenoyl-CoA; Glycerol 3-phosphate; Gondoyl-CoA; Hydrogen Ion; LysoPA(20:1(11Z)/0:0); NAD; NADH; PA(20:1(11Z)/22:6(4Z,7Z,10Z,13Z,16Z,19Z)); Phosphate; TG(20:1(11Z)/22:6(4Z,7Z,10Z,13Z,16Z,19Z)/18:3(6Z,9Z,12Z)); Water; γ-Linolenoyl-CoA

Description
A triglyceride (TG, triacylglycerol, TAG, or triacylglyceride) is an ester derived from glycerol and three fatty acids. Triglycerides are the main constituents of body fat in humans and other animals, as well as vegetable fat. They are also present in the blood to enable the bidirectional transference of adipose fat and blood glucose from the liver, and are a major component of human skin oils. (Wikipedia) De novo biosynthesis of triglycerides is also known as the phosphatidic acid pathway, and it is mainly associated with the liver and adipose tissue. All membrane-localized enzymes are coloured dark green in the image. First, dihydroxyacetone phosphate (or glycerone phosphate) from glycolysis is used by the cytosolic enzyme glycerol-3-phosphate dehydrogenase [NAD(+)] to synthesize sn-glycerol 3-phosphate. Second, the mitochondrial outer membrane enzyme glycerol-3-phosphate acyltransferase esterifies an acyl-group to the sn-1 position of sn-glycerol 3-phosphate to form 1-acyl-sn-glycerol 3-phosphate (lysophosphatidic acid or LPA). The next three steps are localized to the endoplasmic reticulum membrane. The enzyme 1-acyl-sn-glycerol-3-phosphate acyltransferase converts LPA into phosphatidic acid (1,2-diacyl-sn-glycerol 3-phosphate) by esterifying an acyl-group to the sn-2 position of the glycerol backbone. Next, magnesium-dependent phosphatidate phosphatase catalyzes the conversion of phosphatidic acid into diacylglycerol. Last, the enzyme diacylglycerol O-acyltransferase synthesizes triacylglycerol from diacylglycerol and a fatty acyl-CoA.

References
PMID 16305752, PMID 16276094, PMID 11860120, PMID 19393038, PMID 11827942, PMID 12077321